One subsystem of AGORA2 Acinetobacter baumannii AB TG2028, a genome-scale metabolic model of Acinetobacter baumannii AB TG2028, version 2.01: 34 reactions and 19 genes.

1. Ethanolamine ammonia-lyase, EC 4.3.1.7
   Ethanolamine → Acetaldehyde + Ammonium  (cytosol)
   Genes: B775_RS0113650 or B775_RS0113655

2. glucosamine-1-phosphate N-acetyltransferase, EC 2.3.1.157
   Acetyl-CoA + D-Glucosamine 1-phosphate → N-Acetyl-D-glucosamine 1-phosphate + Coenzyme A + proton  (cytosol)
   Genes: 1221278.3.1361_5_4.peg

3. glutamine synthetase (uaaAgld), EC 6.3.1.2
   ATP + Ammonium + Undecaprenyl-diphospho-N-acetylmuramoyl-(N-acetylglucosamine)-L-alanyl-D-glutamyl-L-lysyl-D-alanyl-D-alanine → ADP + proton + hydrogenphosphate + Undecaprenyl-diphospho-N-acetylmuramoyl-(N-acetylglucosamine)-L-alanyl-D-glutaminyl-L-lysyl-D-alanyl-D-alanine  (cytosol)
   Genes: B775_RS0116845

4. 3-hydroxybutyryl-CoA dehydrogenase, EC 1.1.1.157
   3-hydroxyadipyl-CoA + Nicotinamide adenine dinucleotide → 2 proton + Nicotinamide adenine dinucleotide - reduced + 3-Oxoadipyl-CoA  (cytosol)

5. Hexadecanoyl(palmitoyl)-glycerol-3-phosphate O-acyltransferase
   Glycerol 3-phosphate + fa6coa,Iso-C16:0 CoA Isohexadecanoyl-CoA ⇌ 1-hexadecanoyl-sn-glycerol 3-phosphate + Coenzyme A  (cytosol)
   Genes: B775_RS0107950

6. phosphoglucosamine mutase, EC 5.4.2.10
   D-Glucosamine 1-phosphate ⇌ D-Glucosamine 6-phosphate  (cytosol)
   Genes: 1221278.3.1646_3.peg

7. Polyglycerol-phosphate alpha-glucosyltransferase
   Prenol-45n teichoic acid + 45 UDPglucose ⇌ 45 proton + Prenol-45n teichoic acid-glucose substituted + 45 UDP  (cytosol)
   Genes: B775_RS0102945 or B775_RS0107245

8. Stearoyl-glycerol-3-phosphate O-acyltransferase
   Glycerol 3-phosphate + Stearoyl-CoA (n-C18:0CoA) → 1-octadecanoyl-sn-glycerol 3-phosphate + Coenzyme A  (cytosol)
   Genes: B775_RS0107950

9. Tetradecanoyl-CoA(myristoyl)-glycerol-3-phosphate O-acyltransferase
   Glycerol 3-phosphate + Tetradecanoyl-CoA (n-C14:0CoA) ⇌ 1-tetradecanoyl-sn-glycerol 3-phosphate + Coenzyme A  (cytosol)
   Genes: B775_RS0107950

10. DTDP-4-Dehydrorhamnose 3, 5-Epimerase, EC 5.1.3.13
   dTDP-4-dehydro-6-deoxy-alpha-D-glucose(2-) → dTDP-4-dehydro-6-deoxy-L-mannose(2-)  (cytosol)

11. Myristoyl-lipoteichoic acid synthesis n=24 linked glucose substituted
   Myristoyllipoteichoic acid (n=24), linked, unsubstituted + 24 UDPglucose ⇌ 24 proton + Myristoyllipoteichoic acid (n=24), linked, glucose substituted + 24 UDP  (cytosol)
   Genes: B775_RS0107245 or B775_RS0102945

12. Palmitoyl-lipoteichoic acid synthesis n=24 linked glucose substituted
   Palmitoyllipoteichoic acid (n=24), linked, unsubstituted + 24 UDPglucose ⇌ 24 proton + Palmitoyllipoteichoic acid (n=24), linked, glucose substituted + 24 UDP  (cytosol)
   Genes: B775_RS0102945 or B775_RS0107245

13. Stearoyl-lipoteichoic acsd synthesis n=24 linked glucose substituted
   Stearoyllipoteichoic acid (n=24), linked, unsubstituted + 24 UDPglucose ⇌ 24 proton + Stearoyllipoteichoic acid (n=24), linked, glucose substituted + 24 UDP  (cytosol)
   Genes: B775_RS0102945 or B775_RS0107245

14. Anteisopentadecanoyl-lipoteichoic acid synthesis n=24 linked glucose substituted
   Anteisopentadecanoyllipoteichoic acid (n=24), linked, unsubstituted + 24 UDPglucose ⇌ Anteisopentadecanoyllipoteichoic acid (n=24), linked, glucose substituted + 24 proton + 24 UDP  (cytosol)
   Genes: B775_RS0107245 or B775_RS0102945

15. Anteisoheptadecanoyl-lipoteichoic acid synthesis n=24 linked glucose substituted
   Anteisoheptadecanoyllipoteichoic acid (n=24), linked, unsubstituted + 24 UDPglucose ⇌ Anteisoheptadecanoyllipoteichoic acid (n=24), linked, glucose substituted + 24 proton + 24 UDP  (cytosol)
   Genes: B775_RS0107245 or B775_RS0102945

16. Isotetradecanoyl-lipoteichoic acid synthesis n=24 linked glucose substituted
   Isotetradecanoyllipoteichoic acid (n=24), linked, unsubstituted + 24 UDPglucose ⇌ 24 proton + Isotetradecanoyllipoteichoic acid (n=24), linked, glucose substituted + 24 UDP  (cytosol)
   Genes: B775_RS0102945 or B775_RS0107245

17. Isopentadecanoyl-lipoteichoic acid synthesis n=24 linked glucose substituted
   Isopentadecanoyllipoteichoic acid (n=24), linked, unsubstituted + 24 UDPglucose ⇌ 24 proton + Isopentadecanoyllipoteichoic acid (n=24), linked, glucose substituted + 24 UDP  (cytosol)
   Genes: B775_RS0107245 or B775_RS0102945

18. Isohexadecanoyl-lipoteichoic acid synthesis n=24 linked glucose substituted
   Isohexadecanoyllipoteichoic acid (n=24), linked, unsubstituted + 24 UDPglucose ⇌ 24 proton + Isohexadecanoyllipoteichoic acid (n=24), linked, glucose substituted + 24 UDP  (cytosol)
   Genes: B775_RS0107245 or B775_RS0102945

19. Isoheptadecanoyl-lipoteichoic acid synthesis n=24 linked glucose substituted
   Isoheptadecanoyllipoteichoic acid (n=24), linked, unsubstituted + 24 UDPglucose ⇌ 24 proton + Isoheptadecanoyllipoteichoic acid (n=24), linked, glucose substituted + 24 UDP  (cytosol)
   Genes: B775_RS0102945 or B775_RS0107245

20. UDP-N-acetylenolpyruvoylglucosamine reductase, EC 1.1.1.158
   proton + Nicotinamide adenine dinucleotide phosphate - reduced + UDP-N-acetyl-3-O-(1-carboxyvinyl)-D-glucosamine → Nicotinamide adenine dinucleotide phosphate + UDP-N-acetylmuramate  (cytosol)
   Genes: B775_RS0103385

21. UDP-N-acetylmuramoyl-L-alanine synthetase, EC 6.3.2.8
   L-alanine + ATP + UDP-N-acetylmuramate → ADP + proton + hydrogenphosphate + UDP-N-acetylmuramoyl-L-alanine  (cytosol)
   Genes: B775_RS0112345

22. UDP-N-acetylmuramoyl-L-alanyl-D-glutamate synthetase, EC 6.3.2.9
   ATP + D-Glutamate + UDP-N-acetylmuramoyl-L-alanine → ADP + proton + hydrogenphosphate + UDP-N-acetylmuramoyl-L-alanyl-D-glutamate  (cytosol)
   Genes: B775_RS0110205

23. UDP-N-acetylmuramoyl-L-alanyl-D-glutamyl-meso-2,6-diaminopimelate synthetase, EC 6.3.2.13
   meso-2,6-Diaminoheptanedioate + ATP + UDP-N-acetylmuramoyl-L-alanyl-D-glutamate → ADP + proton + hydrogenphosphate + UDP-N-acetylmuramoyl-L-alanyl-D-gamma-glutamyl-meso-2,6-diaminopimelate  (cytosol)
   Genes: B775_RS0117465

24. UDP-N-acetylmuramoyl-L-alanyl-D-glutamyl-meso-2,6-diaminopimeloyl-D-alanyl-D-alanine synthetase, EC 6.3.2.15
   D-Alanyl-D-alanine + ATP + UDP-N-acetylmuramoyl-L-alanyl-D-gamma-glutamyl-meso-2,6-diaminopimelate → ADP + proton + hydrogenphosphate + UDP-N-acetylmuramoyl-L-alanyl-D-glutamyl-meso-2,6-diaminopimeloyl-D-alanyl-D-alanine  (cytosol)

25. phospho-N-acetylmuramoyl-pentapeptide-transferase (meso-2,6-diaminopimelate), EC 2.7.8.13
   Undecaprenyl phosphate + UDP-N-acetylmuramoyl-L-alanyl-D-glutamyl-meso-2,6-diaminopimeloyl-D-alanyl-D-alanine → Undecaprenyl-diphospho-N-acetylmuramoyl-L-alanyl-D-glutamyl-meso-2,6-diaminopimeloyl-D-alanyl-D-alanine + UMP  (cytosol)
   Genes: B775_RS0117475

26. UDP-N-acetylglucosamine-N-acetylmuramyl-(pentapeptide)pyrophosphoryl-undecaprenol N-acetylglucosamine transferase, EC 2.4.1.227
   UDP-N-acetyl-alpha-D-glucosamine(2-) + Undecaprenyl-diphospho-N-acetylmuramoyl-L-alanyl-D-glutamyl-meso-2,6-diaminopimeloyl-D-alanyl-D-alanine → proton + Undecaprenyl-diphospho-N-acetylmuramoyl-(N-acetylglucosamine)-L-ala-D-glu-meso-2,6-diaminopimeloyl-D-ala-D-ala + UDP  (cytosol)
   Genes: B775_RS0112340

27. glutamine synthetase (uaagmda), EC 6.3.1.2
   ATP + Ammonium + Undecaprenyl-diphospho-N-acetylmuramoyl-(N-acetylglucosamine)-L-ala-D-glu-meso-2,6-diaminopimeloyl-D-ala-D-ala → ADP + proton + hydrogenphosphate + Undecaprenyl-diphospho-N-acetylmuramoyl-(N-acetylglucosamine)-L-alanyl-D-glutaminyl-meso-2,6-diaminopimeloyl-D-alanyl-D-alanine  (cytosol)
   Genes: B775_RS0116845

28. Peptidoglycan subunit synthesis
   Peptidoglycan polymer (n-1 subunits) + proton + Undecaprenyl-diphospho-N-acetylmuramoyl-(N-acetylglucosamine)-L-ala-D-glu-meso-2,6-diaminopimeloyl-D-ala-D-ala → Peptidoglycan polymer (n subunits) + Carbon dioxide + Undecaprenyl diphosphate  (cytosol)
   Genes: B775_RS0117490 or B775_RS0116490

29. undecaprenyl-diphosphatase, EC 3.6.1.27
   Water + Undecaprenyl diphosphate → proton + hydrogenphosphate + Undecaprenyl phosphate  (cytosol)
   Genes: B775_RS0117755

30. phospho-N-acetylmuramoyl-pentapeptide-transferase (gamma-glutamate), EC 2.7.8.13
   UDP-N-acetylmuramoyl-L-alanyl-gamma-D-glutamyl-L-lysyl-D-alanyl-D-alanine + Undecaprenyl phosphate → Undecaprenyl-diphospho-N-acetylmuramoyl-L-alanyl-gamma-D-glutamyl-L-lysyl-D-alanyl-D-alanine + UMP  (cytosol)
   Genes: B775_RS0117475

31. UDP-N-acetylglucosamine-N-acetylmuramyl-(pentapeptide)pyrophosphoryl-undecaprenol N-acetylglucosamine transferase, EC 2.4.1.227
   Undecaprenyl-diphospho-N-acetylmuramoyl-L-alanyl-gamma-D-glutamyl-L-lysyl-D-alanyl-D-alanine + UDP-N-acetyl-alpha-D-glucosamine(2-) → proton + Undecaprenyl-diphospho-N-acetylmuramoyl-(N-acetylglucosamine)-L-alanyl-gamma-D-glutamyl-L-lysyl-D-alanyl-D-alanine + UDP  (cytosol)
   Genes: B775_RS0112340

32. glutamine synthetase (uaaGgla), EC 6.3.1.2
   ATP + Ammonium + Undecaprenyl-diphospho-N-acetylmuramoyl-(N-acetylglucosamine)-L-alanyl-gamma-D-glutamyl-L-lysyl-D-alanyl-D-alanine → ADP + proton + hydrogenphosphate + Undecaprenyl-diphospho-N-acetylmuramoyl-(N-acetylglucosamine)-L-alanyl-D-isoglutaminyl-L-lysyl-D-alanyl-D-alanine  (cytosol)
   Genes: B775_RS0116845

33. Undecaprenyl diphosphate synthase, EC 2.5.1.31
   Farnesyl diphosphate + 8 Isopentenyl diphosphate → 8 Diphosphate + Undecaprenyl diphosphate  (cytosol)
   Genes: B775_RS0115875

34. URFGTT, EC 2.1.1.-
   2-Octaprenyl-6-methoxy-1,4-benzoquinone + S-Adenosyl-L-methionine → 2-Octaprenyl-3-methyl-6-methoxy-1,4-benzoquinone + S-Adenosyl-L-homocysteine + proton  (cytosol)
   Genes: 1221278.3.843_13.peg

Subsystem: Cell wall biosynthesis